144 (SBRG/bigg_models): Transport, Inner Membrane (part 1 of 2)
Organism: an organism or community that the file does not name
322 reactions and 226 genes.

1. 1,2 diacylglycerol transport via flipping (periplasm to cytoplasm, n-C12:0) (12DGR120tipp)
   1,2-Diacyl-sn-glycerol (didodecanoyl, n-C12:0) [periplasm] → 1,2-Diacyl-sn-glycerol (didodecanoyl, n-C12:0) [cytosol]

2. 1,2 diacylglycerol transport via flipping (periplasm to cytoplasm, n-C14:0) (12DGR140tipp)
   1,2-Diacyl-sn-glycerol (ditetradecanoyl, n-C14:0) [periplasm] → 1,2-Diacyl-sn-glycerol (ditetradecanoyl, n-C14:0) [cytosol]

3. 1,2 diacylglycerol transport via flipping (periplasm to cytoplasm, n-C14:1) (12DGR141tipp)
   1,2-Diacyl-sn-glycerol (ditetradec-7-enoyl, n-C14:1) [periplasm] → 1,2-Diacyl-sn-glycerol (ditetradec-7-enoyl, n-C14:1) [cytosol]

4. 1,2 diacylglycerol transport via flipping (periplasm to cytoplasm, n-C16:0) (12DGR160tipp)
   1,2-Diacyl-sn-glycerol (dihexadecanoyl, n-C16:0) [periplasm] → 1,2-Diacyl-sn-glycerol (dihexadecanoyl, n-C16:0) [cytosol]

5. 1,2 diacylglycerol transport via flipping (periplasm to cytoplasm, n-C16:1) (12DGR161tipp)
   1,2-Diacyl-sn-glycerol (dihexadec-9-enoyl, n-C16:1) [periplasm] → 1,2-Diacyl-sn-glycerol (dihexadec-9-enoyl, n-C16:1) [cytosol]

6. 1,2 diacylglycerol transport via flipping (periplasm to cytoplasm, n-C18:0) (12DGR180tipp)
   1,2-Diacyl-sn-glycerol (dioctadecanoyl, n-C18:0) [periplasm] → 1,2-Diacyl-sn-glycerol (dioctadecanoyl, n-C18:0) [cytosol]

7. 1,2 diacylglycerol transport via flipping (periplasm to cytoplasm, n-C18:1) (12DGR181tipp)
   1,2-Diacyl-sn-glycerol (dioctadec-11-enoyl, n-C18:1) [periplasm] → 1,2-Diacyl-sn-glycerol (dioctadec-11-enoyl, n-C18:1) [cytosol]

8. (R)-Propane-1,2-diol facilitated transport (periplasm) (12PPDRtpp)
   (R)-Propane-1,2-diol [periplasm] ⇌ (R)-Propane-1,2-diol [cytosol]

9. (S)-Propane-1,2-diol facilitated transport (periplasm) (12PPDStpp)
   (S)-Propane-1,2-diol [periplasm] ⇌ (S)-Propane-1,2-diol [cytosol]

10. 1,4-alpha-D-glucan transport via ABC system (periplasm) (14GLUCANabcpp)
   H2O [cytosol] + ATP [cytosol] + 1,4-alpha-D-glucan [periplasm] → H+ [cytosol] + ADP [cytosol] + Phosphate [cytosol] + 1,4-alpha-D-glucan [cytosol]
   Genes: ECS88_4508 and ECS88_4507 and ECS88_4506 and ECS88_4509

11. 2,3-diaminopropionate transport in via proton symport (23DAPPAt2pp)
   H+ [periplasm] + 2,3-diaminopropionate [periplasm] → H+ [cytosol] + 2,3-diaminopropionate [cytosol]

12. 2-Acyl-sn-glycero-3-phosphatidate (n-C12:0) transporter via facilitated diffusion (periplasm) (2AGPA120tipp)
   2-dodecanoyl-sn-glycerol 3-phosphate [periplasm] → 2-dodecanoyl-sn-glycerol 3-phosphate [cytosol]
   Genes: ECS88_3130

13. 2-Acyl-sn-glycero-3-phosphatidate (n-C14:0) transporter via facilitated diffusion (periplasm) (2AGPA140tipp)
   2-tetradecanoyl-sn-glycerol 3-phosphate [periplasm] → 2-tetradecanoyl-sn-glycerol 3-phosphate [cytosol]
   Genes: ECS88_3130

14. 2-Acyl-sn-glycero-3-phosphatidate (n-C14:1) transporter via facilitated diffusion (periplasm) (2AGPA141tipp)
   2-tetradec-7-enoyl-sn-glycerol 3-phosphate [periplasm] → 2-tetradec-7-enoyl-sn-glycerol 3-phosphate [cytosol]
   Genes: ECS88_3130

15. 2-Acyl-sn-glycero-3-phosphatidate (n-C16:0) transporter via facilitated diffusion (periplasm) (2AGPA160tipp)
   2-hexadecanoyl-sn-glycerol 3-phosphate [periplasm] → 2-hexadecanoyl-sn-glycerol 3-phosphate [cytosol]
   Genes: ECS88_3130

16. 2-Acyl-sn-glycero-3-phosphatidate (n-C16:1) transporter via facilitated diffusion (periplasm) (2AGPA161tipp)
   2-hexadec-9-enoyl-sn-glycerol 3-phosphate [periplasm] → 2-hexadec-9-enoyl-sn-glycerol 3-phosphate [cytosol]
   Genes: ECS88_3130

17. 2-Acyl-sn-glycero-3-phosphatidate (n-C18:0) transporter via facilitated diffusion (periplasm) (2AGPA180tipp)
   2-octadecanoyl-sn-glycerol 3-phosphate [periplasm] → 2-octadecanoyl-sn-glycerol 3-phosphate [cytosol]
   Genes: ECS88_3130

18. 2-Acyl-sn-glycero-3-phosphatidate (n-C18:1) transporter via facilitated diffusion (periplasm) (2AGPA181tipp)
   2-octadec-11-enoyl-sn-glycerol 3-phosphate [periplasm] → 2-octadec-11-enoyl-sn-glycerol 3-phosphate [cytosol]
   Genes: ECS88_3130

19. 2-Acyl-sn-glycero-3-phosphoethanolamine (n-C12:0) transporter via facilitated diffusion (periplasm) (2AGPE120tipp)
   2-Acyl-sn-glycero-3-phosphoethanolamine (n-C12:0) [periplasm] → 2-Acyl-sn-glycero-3-phosphoethanolamine (n-C12:0) [cytosol]
   Genes: ECS88_3130

20. 2-Acyl-sn-glycero-3-phosphoethanolamine (n-C14:0) transporter via facilitated diffusion (periplasm) (2AGPE140tipp)
   2-Acyl-sn-glycero-3-phosphoethanolamine (n-C14:0) [periplasm] → 2-Acyl-sn-glycero-3-phosphoethanolamine (n-C14:0) [cytosol]
   Genes: ECS88_3130

21. 2-Acyl-sn-glycero-3-phosphoethanolamine (n-C14:1) transporter via facilitated diffusion (periplasm) (2AGPE141tipp)
   2-Acyl-sn-glycero-3-phosphoethanolamine (n-C14:1) [periplasm] → 2-Acyl-sn-glycero-3-phosphoethanolamine (n-C14:1) [cytosol]
   Genes: ECS88_3130

22. 2-Acyl-sn-glycero-3-phosphoethanolamine (n-C16:0) transporter via facilitated diffusion (periplasm) (2AGPE160tipp)
   2-Acyl-sn-glycero-3-phosphoethanolamine (n-C16:0) [periplasm] → 2-Acyl-sn-glycero-3-phosphoethanolamine (n-C16:0) [cytosol]
   Genes: ECS88_3130

23. 2-Acyl-sn-glycero-3-phosphoethanolamine (n-C16:1) transporter via facilitated diffusion (periplasm) (2AGPE161tipp)
   2-Acyl-sn-glycero-3-phosphoethanolamine (n-C16:1) [periplasm] → 2-Acyl-sn-glycero-3-phosphoethanolamine (n-C16:1) [cytosol]
   Genes: ECS88_3130

24. 2-Acyl-sn-glycero-3-phosphoethanolamine (n-C18:0) transporter via facilitated diffusion (periplasm) (2AGPE180tipp)
   2-Acyl-sn-glycero-3-phosphoethanolamine (n-C18:0) [periplasm] → 2-Acyl-sn-glycero-3-phosphoethanolamine (n-C18:0) [cytosol]
   Genes: ECS88_3130

25. 2-Acyl-sn-glycero-3-phosphoethanolamine (n-C18:1) transporter via facilitated diffusion (periplasm) (2AGPE181tipp)
   2-Acyl-sn-glycero-3-phosphoethanolamine (n-C18:1) [periplasm] → 2-Acyl-sn-glycero-3-phosphoethanolamine (n-C18:1) [cytosol]
   Genes: ECS88_3130

26. 2-Acyl-sn-glycero-3-phosphoglycerol (n-C12:0) transporter via facilitated diffusion (periplasm) (2AGPG120tipp)
   2-Acyl-sn-glycero-3-phosphoglycerol (n-C12:0) [periplasm] → 2-Acyl-sn-glycero-3-phosphoglycerol (n-C12:0) [cytosol]
   Genes: ECS88_3130

27. 2-Acyl-sn-glycero-3-phosphoglycerol (n-C14:0) transporter via facilitated diffusion (periplasm) (2AGPG140tipp)
   2-Acyl-sn-glycero-3-phosphoglycerol (n-C14:0) [periplasm] → 2-Acyl-sn-glycero-3-phosphoglycerol (n-C14:0) [cytosol]
   Genes: ECS88_3130

28. 2-Acyl-sn-glycero-3-phosphoglycerol (n-C14:1) transporter via facilitated diffusion (periplasm) (2AGPG141tipp)
   2-Acyl-sn-glycero-3-phosphoglycerol (n-C14:1) [periplasm] → 2-Acyl-sn-glycero-3-phosphoglycerol (n-C14:1) [cytosol]
   Genes: ECS88_3130

29. 2-Acyl-sn-glycero-3-phosphoglycerol (n-C16:0) transporter via facilitated diffusion (periplasm) (2AGPG160tipp)
   2-Acyl-sn-glycero-3-phosphoglycerol (n-C16:0) [periplasm] → 2-Acyl-sn-glycero-3-phosphoglycerol (n-C16:0) [cytosol]
   Genes: ECS88_3130

30. 2-Acyl-sn-glycero-3-phosphoglycerol (n-C16:1) transporter via facilitated diffusion (periplasm) (2AGPG161tipp)
   2-Acyl-sn-glycero-3-phosphoglycerol (n-C16:1) [periplasm] → 2-Acyl-sn-glycero-3-phosphoglycerol (n-C16:1) [cytosol]
   Genes: ECS88_3130

31. 2-Acyl-sn-glycero-3-phosphoglycerol (n-C18:0) transporter via facilitated diffusion (periplasm) (2AGPG180tipp)
   2-Acyl-sn-glycero-3-phosphoglycerol (n-C18:0) [periplasm] → 2-Acyl-sn-glycero-3-phosphoglycerol (n-C18:0) [cytosol]
   Genes: ECS88_3130

32. 2-Acyl-sn-glycero-3-phosphoglycerol (n-C18:1) transporter via facilitated diffusion (periplasm) (2AGPG181tipp)
   2-Acyl-sn-glycero-3-phosphoglycerol (n-C18:1) [periplasm] → 2-Acyl-sn-glycero-3-phosphoglycerol (n-C18:1) [cytosol]
   Genes: ECS88_3130

33. 3-hydroxypropionate transport via proton symport (periplasm) (3HPPtpp)
   H+ [cytosol] + 3-Hydroxypropanoate [cytosol] → H+ [periplasm] + 3-Hydroxypropanoate [periplasm]

34. 5-Methylthio-D-ribose transport via proton symport (periplasm) (5MTRtpp)
   H+ [cytosol] + 5-Methylthio-D-ribose [cytosol] → H+ [periplasm] + 5-Methylthio-D-ribose [periplasm]

35. Acetoacetate transport via proton symport  (periplasm) (ACACt2pp)
   Acetoacetate [periplasm] + H+ [periplasm] ⇌ H+ [cytosol] + Acetoacetate [cytosol]
   Genes: ECS88_2372

36. Acetaldehyde reversible transport (periplasm) (ACALDtpp)
   Acetaldehyde [periplasm] ⇌ Acetaldehyde [cytosol]
   Genes: none (spontaneous)

37. N-Acetyl-D-glucosamine transport via PEP:Pyr PTS  (periplasm) (ACGAptspp)
   N-Acetyl-D-glucosamine [periplasm] + Phosphoenolpyruvate [cytosol] → Pyruvate [cytosol] + N-Acetyl-D-glucosamine 6-phosphate [cytosol]
   Genes: (ECS88_2607 and ECS88_1115 and ECS88_2605 and ECS88_2606) or (ECS88_0704 and ECS88_2605 and ECS88_2606)

38. Pyruvate reversible transport via proton symport (periplasm) (PYRt2rpp)
   Pyruvate [periplasm] + H+ [periplasm] ⇌ H+ [cytosol] + Pyruvate [cytosol]

39. N-acetyl-D-mannosamine transport via PTS  (periplasm) (ACMANAptspp)
   N-Acetyl-D-mannosamine [periplasm] + Phosphoenolpyruvate [cytosol] → Pyruvate [cytosol] + N-Acetyl-D-mannosamine 6-phosphate [cytosol]
   Genes: ECS88_1869 and ECS88_1870 and ECS88_1871 and ECS88_2605 and ECS88_2606

40. N-acetylmuramate transport via PEP:Pyr PTS (periplasm) (ACMUMptspp)
   N-Acetylmuramate [periplasm] + Phosphoenolpyruvate [cytosol] → N-acetylmuramate 6-phosphate [cytosol] + Pyruvate [cytosol]
   Genes: ECS88_2607 and ECS88_2617 and ECS88_2605 and ECS88_2606

41. N-acetylneuraminate proton symport (periplasm) (ACNAMt2pp)
   N-Acetylneuraminate [periplasm] + H+ [periplasm] → H+ [cytosol] + N-Acetylneuraminate [cytosol]
   Genes: ECS88_3601

42. O-Acetyl-L-serine export via facilitated transport (ACSERtpp)
   O-Acetyl-L-serine [cytosol] → O-Acetyl-L-serine [periplasm]
   Genes: ECS88_2752 or ECS88_1615

43. Acetate reversible transport via proton symport (periplasm) (ACt2rpp)
   H+ [periplasm] + Acetate [periplasm] ⇌ H+ [cytosol] + Acetate [cytosol]

44. Na+/Acetate symport (periplasm) (ACt4pp)
   Acetate [periplasm] + Sodium [periplasm] → Acetate [cytosol] + Sodium [cytosol]
   Genes: ECS88_4560

45. Adenine transport via proton symport (reversible) (periplasm) (ADEt2rpp)
   Adenine [periplasm] + H+ [periplasm] ⇌ Adenine [cytosol] + H+ [cytosol]
   Genes: ECS88_4070 or ECS88_4089

46. Adenosine transport in via proton symport (periplasm) (ADNt2pp)
   Adenosine [periplasm] + H+ [periplasm] → Adenosine [cytosol] + H+ [cytosol]
   Genes: ECS88_3247 or ECS88_2587

47. ADNt2rpp
   Adenosine [periplasm] + H+ [periplasm] ⇌ H+ [cytosol] + Adenosine [cytosol]
   Genes: ECS88_2595

48. Adenosylcobalamin transport via ABC system (periplasm) (ADOCBLabcpp)
   H2O [cytosol] + ATP [cytosol] + Adenosylcobalamin [periplasm] → ADP [cytosol] + Adenosylcobalamin [cytosol] + H+ [cytosol] + Phosphate [cytosol]
   Genes: ECS88_1762 and ECS88_1760 and ECS88_0169

49. 2-oxoglutarate reversible transport via symport (periplasm) (AKGt2rpp)
   H+ [periplasm] + 2-Oxoglutarate [periplasm] ⇌ H+ [cytosol] + 2-Oxoglutarate [cytosol]
   Genes: ECS88_2762

50. D-alanyl-D-alanine (DalaDala) transport via ABC system (periplasm) (ALAALAabcpp)
   H2O [cytosol] + ATP [cytosol] + D-Alanyl-D-alanine [periplasm] → H+ [cytosol] + ADP [cytosol] + Phosphate [cytosol] + D-Alanyl-D-alanine [cytosol]
   Genes: ECS88_3964 and ECS88_3963 and ECS88_3962 and ECS88_3961 and ECS88_3960

51. L-alanine transport via ABC system (periplasm) (ALAabcpp)
   H2O [cytosol] + ATP [cytosol] + L-Alanine [periplasm] → L-Alanine [cytosol] + ADP [cytosol] + H+ [cytosol] + Phosphate [cytosol]
   Genes: ECS88_3851 and ECS88_3852 and ECS88_3854 and ECS88_3857 and ECS88_3853

52. ALAt2rpp
   H+ [periplasm] + L-Alanine [periplasm] ⇌ H+ [cytosol] + L-Alanine [cytosol]

53. L-alanine transport in via proton symport (periplasm) (ALAt2pp)
   L-Alanine [periplasm] + H+ [periplasm] → H+ [cytosol] + L-Alanine [cytosol]
   Genes: ECS88_4802

54. L-alanine transport in via sodium symport (periplasm) (ALAt4pp)
   L-Alanine [periplasm] + Sodium [periplasm] → L-Alanine [cytosol] + Sodium [cytosol]
   Genes: ECS88_0007

55. Allantoin transport in via proton symport (periplasm) (ALLTNt2rpp)
   H+ [periplasm] + Allantoin [periplasm] ⇌ Allantoin [cytosol] + H+ [cytosol]
   Genes: ECS88_0510

56. Aerobactin transport via ABC system (periplasm) (ARBTNabcpp)
   Aerobactin [periplasm] + H2O [cytosol] + ATP [cytosol] → H+ [cytosol] + Phosphate [cytosol] + ADP [cytosol] + Aerobactin [cytosol]
   Genes: ECS88_0164 and ECS88_0162 and ECS88_0163

57. Arbutin transport via PEP:Pyr PTS (periplasm) (ARBTptspp)
   Phosphoenolpyruvate [cytosol] + Arbutin [periplasm] → Pyruvate [cytosol] + Arbutin 6-phosphate [cytosol]
   Genes: (ECS88_4144 and ECS88_2605 and ECS88_2606) or (ECS88_2978 and ECS88_2605 and ECS88_2606)

58. L-ascorbate transport via PEP:Pyr PTS (periplasm) (ASCBptspp)
   Phosphoenolpyruvate [cytosol] + L-Ascorbate [periplasm] → Pyruvate [cytosol] + L-ascorbate-6-phosphate [cytosol]
   Genes: ECS88_2605 and ECS88_2606 and ECS88_4781 and ECS88_4780 and ECS88_4779

59. L-asparagine transport via ABC system (periplasm) (ASNabcpp)
   H2O [cytosol] + ATP [cytosol] + L-Asparagine [periplasm] → H+ [cytosol] + L-Asparagine [cytosol] + Phosphate [cytosol] + ADP [cytosol]

60. L-asparagine reversible transport via proton symport (periplasm) (ASNt2rpp)
   L-Asparagine [periplasm] + H+ [periplasm] ⇌ H+ [cytosol] + L-Asparagine [cytosol]
   Genes: ECS88_1547

61. L-aspartate transport via ABC system (periplasm) (ASPabcpp), EC 3.6.3.21
   H2O [cytosol] + ATP [cytosol] + L-Aspartate [periplasm] → ADP [cytosol] + H+ [cytosol] + L-Aspartate [cytosol] + Phosphate [cytosol]
   Genes: ECS88_0690 and ECS88_0689 and ECS88_0688 and ECS88_0687

62. ASPt2rpp
   H+ [periplasm] + L-Aspartate [periplasm] ⇌ H+ [cytosol] + L-Aspartate [cytosol]

63. Aspartate transport via proton symport (2 H) (periplasm) (ASPt2_2pp)
   2 H+ [periplasm] + L-Aspartate [periplasm] → 2 H+ [cytosol] + L-Aspartate [cytosol]
   Genes: ECS88_3942

64. L-asparate transport via proton symport (3 H) (periplasm) (ASPt2_3pp)
   3 H+ [periplasm] + L-Aspartate [periplasm] → 3 H+ [cytosol] + L-Aspartate [cytosol]
   Genes: ECS88_4724 or ECS88_4624

65. L-aspartate transport in via proton symport (periplasm) (ASPt2pp)
   L-Aspartate [periplasm] + H+ [periplasm] → L-Aspartate [cytosol] + H+ [cytosol]
   Genes: ECS88_4570

66. Beta-alanine transport in via proton symport (periplasm) (BALAt2pp)
   beta-Alanine [periplasm] + H+ [periplasm] → H+ [cytosol] + beta-Alanine [cytosol]
   Genes: ECS88_4802

67. Biotin transport via proton symport (periplasm) (BTNt2ipp)
   Biotin [periplasm] + H+ [periplasm] → Biotin [cytosol] + H+ [cytosol]

68. Butanesulfonate transport via ABC system (periplasm) (BUTSO3abcpp)
   H2O [cytosol] + ATP [cytosol] + butanesulfonate [periplasm] → ADP [cytosol] + H+ [cytosol] + butanesulfonate [cytosol] + Phosphate [cytosol]
   Genes: (ECS88_0964 and ECS88_0961 and ECS88_0962) or (ECS88_0362 and ECS88_0363 and ECS88_0364)

69. Butyrate transport via proton symport, reversible (periplasm) (BUTt2rpp)
   H+ [periplasm] + Butyrate (n-C4:0) [periplasm] ⇌ Butyrate (n-C4:0) [cytosol] + H+ [cytosol]
   Genes: ECS88_2372

70. Cobinamide transport via ABC system (uptake, periplasm) (CBIuabcpp), EC 3.6.3.33
   H2O [cytosol] + ATP [cytosol] + Cobinamide [periplasm] → H+ [cytosol] + ADP [cytosol] + Phosphate [cytosol] + Cobinamide [cytosol]
   Genes: ECS88_1762 and ECS88_1760 and ECS88_0169

71. Cob(1)alamin transport via ABC system (periplasm) (CBL1abcpp), EC 3.6.3.33
   Cob(I)alamin [periplasm] + ATP [cytosol] + H2O [cytosol] → ADP [cytosol] + H+ [cytosol] + Phosphate [cytosol] + Cob(I)alamin [cytosol]
   Genes: ECS88_1762 and ECS88_1760 and ECS88_0169

72. L-Cysteinylglycine (Cys-Gly) transport via ABC system (periplasm) (CGLYabcpp)
   Cys-Gly [periplasm] + ATP [cytosol] + H2O [cytosol] → ADP [cytosol] + H+ [cytosol] + Phosphate [cytosol] + Cys-Gly [cytosol]
   Genes: ECS88_3964 and ECS88_3963 and ECS88_3962 and ECS88_3961 and ECS88_3960

73. Choline transport via ABC system (periplasm) (CHLabcpp)
   H2O [cytosol] + ATP [cytosol] + Choline [periplasm] → ADP [cytosol] + H+ [cytosol] + Phosphate [cytosol] + Choline [cytosol]
   Genes: ECS88_2272 and ECS88_2273 and ECS88_2274 and ECS88_2275

74. Choline transport via proton symport (periplasm) (CHLt2pp)
   H+ [periplasm] + Choline [periplasm] → H+ [cytosol] + Choline [cytosol]
   Genes: ECS88_0322

75. Chitobiose transport via PEP:Pyr PTS (periplasm) (CHTBSptspp)
   Phosphoenolpyruvate [cytosol] + N,N'-diacetylchitobiose [periplasm] → Pyruvate [cytosol] + diacetylchitobiose-6-phosphate [cytosol]
   Genes: ECS88_2606

76. CO2 transporter via diffusion (periplasm) (CO2tpp)
   CO2 [periplasm] ⇌ CO2 [cytosol]
   Genes: none (spontaneous)

77. Coprogen transport via ABC system (periplasm) (CPGNabcpp)
   H2O [cytosol] + ATP [cytosol] + coprogen [periplasm] → H+ [cytosol] + Phosphate [cytosol] + ADP [cytosol] + coprogen [cytosol]
   Genes: ECS88_0164 and ECS88_0162 and ECS88_0163

78. L-carnitine transport via ABC system (periplasm) (CRNabcpp)
   H2O [cytosol] + L-Carnitine [periplasm] + ATP [cytosol] → H+ [cytosol] + ADP [cytosol] + Phosphate [cytosol] + L-Carnitine [cytosol]
   Genes: ECS88_2943 and ECS88_2944 and ECS88_2945

79. L-carnitine outward transport (H+ antiport) (CRNt2rpp)
   H+ [periplasm] + L-Carnitine [periplasm] ⇌ H+ [cytosol] + L-Carnitine [cytosol]
   Genes: ECS88_4612

80. Carnitine/butyrobetaine antiporter (periplasm) (CRNt7pp)
   gamma-butyrobetaine [cytosol] + L-Carnitine [periplasm] → L-Carnitine [cytosol] + gamma-butyrobetaine [periplasm]
   Genes: ECS88_0043

81. Cytosine transport in via proton symport (periplasm) (CSNt2pp)
   Cytosine [periplasm] + H+ [periplasm] → H+ [cytosol] + Cytosine [cytosol]
   Genes: ECS88_0347

82. Crotonobetaine transport via ABC system (periplasm) (CTBTabcpp)
   H2O [cytosol] + ATP [cytosol] + crotonobetaine [periplasm] → H+ [cytosol] + ADP [cytosol] + Phosphate [cytosol] + crotonobetaine [cytosol]
   Genes: ECS88_2943 and ECS88_2944 and ECS88_2945

83. Cronobetaine outward transport (H+ antiport) (CTBTt2rpp)
   H+ [periplasm] + crotonobetaine [periplasm] ⇌ H+ [cytosol] + crotonobetaine [cytosol]
   Genes: ECS88_4612

84. D-cysteine uptake via ABC system (periplasm) (CYSDabcpp)
   H2O [cytosol] + ATP [cytosol] + D-Cysteine [periplasm] → H+ [cytosol] + ADP [cytosol] + Phosphate [cytosol] + D-Cysteine [cytosol]

85. Cytidine transport in via proton symport (periplasm) (CYTDt2pp)
   H+ [periplasm] + Cytidine [periplasm] → H+ [cytosol] + Cytidine [cytosol]
   Genes: ECS88_2587 or ECS88_3247

86. CYTDt2rpp
   Cytidine [periplasm] + H+ [periplasm] ⇌ H+ [cytosol] + Cytidine [cytosol]
   Genes: ECS88_2595

87. D-LACt2pp
   H+ [periplasm] + D-Lactate [periplasm] ⇌ H+ [cytosol] + D-Lactate [cytosol]
   Genes: ECS88_3349

88. Deoxyadenosine transport in via proton symport (periplasm) (DADNt2pp)
   Deoxyadenosine [periplasm] + H+ [periplasm] → H+ [cytosol] + Deoxyadenosine [cytosol]
   Genes: ECS88_3247 or ECS88_2587

89. D-alanine transport in via proton symport (periplasm) (DALAt2pp)
   D-Alanine [periplasm] + H+ [periplasm] → D-Alanine [cytosol] + H+ [cytosol]
   Genes: ECS88_4802

90. M-diaminopimelic acid ABC transport (periplasm) (DAPabcpp)
   meso-2,6-Diaminoheptanedioate [periplasm] + H2O [cytosol] + ATP [cytosol] → ADP [cytosol] + H+ [cytosol] + meso-2,6-Diaminoheptanedioate [cytosol] + Phosphate [cytosol]

91. Deoxycytidine transport in via proton symport (periplasm) (DCYTt2pp)
   Deoxycytidine [periplasm] + H+ [periplasm] → Deoxycytidine [cytosol] + H+ [cytosol]
   Genes: ECS88_2587 or ECS88_3247

92. 2-dehydro-3-deoxy-D-gluconate transport via proton symport, reversible (periplasm) (DDGLCNt2rpp)
   2-Dehydro-3-deoxy-D-gluconate [periplasm] + H+ [periplasm] ⇌ H+ [cytosol] + 2-Dehydro-3-deoxy-D-gluconate [cytosol]
   Genes: ECS88_4359

93. Deoxyguanosine transport in via proton symport (periplasm) (DGSNt2pp)
   H+ [periplasm] + Deoxyguanosine [periplasm] → H+ [cytosol] + Deoxyguanosine [cytosol]
   Genes: ECS88_3247

94. Dihydroxyacetone transport via facilitated diffusion (periplasm) (DHAtpp)
   Dihydroxyacetone [periplasm] ⇌ Dihydroxyacetone [cytosol]

95. Deoxyinosine transport in via proton symport (periplasm) (DINSt2pp)
   H+ [periplasm] + Deoxyinosine [periplasm] → H+ [cytosol] + Deoxyinosine [cytosol]
   Genes: ECS88_3247

96. Dimethyl sulfoxide transport via diffusion (periplasm) (DMSOtpp)
   Dimethyl sulfoxide [periplasm] ⇌ Dimethyl sulfoxide [cytosol]
   Genes: none (spontaneous)

97. D-serine transport in via proton symport (periplasm) (DSERt2pp)
   H+ [periplasm] + D-Serine [periplasm] → H+ [cytosol] + D-Serine [cytosol]
   Genes: ECS88_4802

98. Deoxyuridine transport in via proton symport (periplasm) (DURIt2pp)
   H+ [periplasm] + Deoxyuridine [periplasm] → Deoxyuridine [cytosol] + H+ [cytosol]
   Genes: ECS88_3247 or ECS88_2587

99. Ethanolamine transport in via proton symport (ETHAt2pp)
   H+ [periplasm] + Ethanolamine [periplasm] → Ethanolamine [cytosol] + H+ [cytosol]

100. Ethanesulfonate transport via ABC system (periplasm) (ETHSO3abcpp)
   ethanesulfonate [periplasm] + H2O [cytosol] + ATP [cytosol] → ADP [cytosol] + H+ [cytosol] + Phosphate [cytosol] + ethanesulfonate [cytosol]
   Genes: ECS88_0964 and ECS88_0961 and ECS88_0962

101. Ethanol reversible transport via diffusion (periplasm) (ETOHtrpp)
   Ethanol [periplasm] ⇌ Ethanol [cytosol]
   Genes: none (spontaneous)

102. Fructose-6-phosphate transport via phosphate antiport (periplasm) (F6Pt6_2pp)
   2 Phosphate [cytosol] + D-Fructose 6-phosphate [periplasm] → D-Fructose 6-phosphate [cytosol] + 2 Phosphate [periplasm]
   Genes: ECS88_4091

103. Formaldehyde transport via diffusion (periplasm) (FALDtpp)
   Formaldehyde [periplasm] ⇌ Formaldehyde [cytosol]
   Genes: none (spontaneous)

104. Enterochelin transport (secretion) (FEENTERtpp)
   H+ [periplasm] + Enterochelin [cytosol] → H+ [cytosol] + Enterochelin [periplasm]
   Genes: ECS88_0630

105. D-fructuronate transport via proton symport, reversible (periplasm) (FRUURt2rpp)
   D-Fructuronate [periplasm] + H+ [periplasm] ⇌ D-Fructuronate [cytosol] + H+ [cytosol]
   Genes: ECS88_4939

106. Fructose transport via PEP:Pyr PTS (f6p generating) (periplasm) (FRUpts2pp)
   D-Fructose [periplasm] + Phosphoenolpyruvate [cytosol] → Pyruvate [cytosol] + D-Fructose 6-phosphate [cytosol]
   Genes: ECS88_1869 and ECS88_1870 and ECS88_1871 and ECS88_2605 and ECS88_2606

107. D-fructose transport via PEP:Pyr PTS (periplasm) (FRUptspp)
   Phosphoenolpyruvate [cytosol] + D-Fructose [periplasm] → D-Fructose 1-phosphate [cytosol] + Pyruvate [cytosol]
   Genes: ECS88_2315 and ECS88_2317 and ECS88_2605 and ECS88_2606

108. L-fucose transport via proton symport (periplasm) (FUCtpp)
   H+ [periplasm] + L-Fucose [periplasm] ⇌ H+ [cytosol] + L-Fucose [cytosol]
   Genes: ECS88_3070

109. Fumarate transport via proton symport (2 H) (periplasm) (FUMt2_2pp)
   2 H+ [periplasm] + Fumarate [periplasm] → 2 H+ [cytosol] + Fumarate [cytosol]
   Genes: ECS88_3942

110. Fumarate transport via proton symport (3 H) (periplasm) (FUMt2_3pp)
   3 H+ [periplasm] + Fumarate [periplasm] → 3 H+ [cytosol] + Fumarate [cytosol]
   Genes: ECS88_4724 or ECS88_4624 or ECS88_0662

111. Sn-glycerol-3-phosphocholine transport via ABC system (periplasm) (G3PCabcpp)
   H2O [cytosol] + ATP [cytosol] + sn-Glycero-3-phosphocholine [periplasm] → ADP [cytosol] + H+ [cytosol] + sn-Glycero-3-phosphocholine [cytosol] + Phosphate [cytosol]
   Genes: ECS88_3849 and ECS88_3850 and ECS88_3847 and ECS88_3848

112. Sn-glycerol-3-phosphoethanolamine transport via ABC system (periplasm) (G3PEabcpp)
   H2O [cytosol] + sn-Glycero-3-phosphoethanolamine [periplasm] + ATP [cytosol] → H+ [cytosol] + ADP [cytosol] + sn-Glycero-3-phosphoethanolamine [cytosol] + Phosphate [cytosol]
   Genes: ECS88_3849 and ECS88_3850 and ECS88_3847 and ECS88_3848

113. Sn-glycerol-3-phosphoglycerol transport via ABC system (periplasm) (G3PGabcpp)
   H2O [cytosol] + ATP [cytosol] + Glycerophosphoglycerol [periplasm] → ADP [cytosol] + H+ [cytosol] + Phosphate [cytosol] + Glycerophosphoglycerol [cytosol]
   Genes: ECS88_3849 and ECS88_3850 and ECS88_3847 and ECS88_3848

114. Sn-glycerol-3-phosphoethanolamine transport via ABC system (periplasm) (G3PIabcpp)
   sn-Glycero-3-phospho-1-inositol [periplasm] + ATP [cytosol] + H2O [cytosol] → H+ [cytosol] + sn-Glycero-3-phospho-1-inositol [cytosol] + Phosphate [cytosol] + ADP [cytosol]
   Genes: ECS88_3849 and ECS88_3850 and ECS88_3847 and ECS88_3848

115. Sn-glycerol-3-phosphoserine transport via ABC system (periplasm) (G3PSabcpp)
   H2O [cytosol] + ATP [cytosol] + Glycerophosphoserine [periplasm] → H+ [cytosol] + ADP [cytosol] + Phosphate [cytosol] + Glycerophosphoserine [cytosol]
   Genes: ECS88_3849 and ECS88_3850 and ECS88_3847 and ECS88_3848

116. Glucose-6-phosphate transport via phosphate antiport (periplasm) (G6Pt6_2pp)
   2 Phosphate [cytosol] + D-Glucose 6-phosphate [periplasm] → 2 Phosphate [periplasm] + D-Glucose 6-phosphate [cytosol]
   Genes: ECS88_4091

117. L-galactonate transport via proton symport (periplasm) (GALCTNLt2pp)
   H+ [periplasm] + L-Galactonate [periplasm] → H+ [cytosol] + L-Galactonate [cytosol]
   Genes: ECS88_4977

118. D-galactonate transport via proton symport (periplasm) (GALCTNt2pp)
   D-Galactonate [periplasm] + H+ [periplasm] → H+ [cytosol] + D-Galactonate [cytosol]
   Genes: ECS88_4114

119. D-galactarte transport via proton symport, reversible (periplasm) (GALCTt2rpp)
   D-Galactarate [periplasm] + H+ [periplasm] ⇌ H+ [cytosol] + D-Galactarate [cytosol]
   Genes: ECS88_3057 or ECS88_3515

120. Galactitol transport via PEP:Pyr PTS (periplasm) (GALTptspp)
   Phosphoenolpyruvate [cytosol] + Galactitol [periplasm] → Pyruvate [cytosol] + Galactitol 1-phosphate [cytosol]
   Genes: ECS88_2236 and ECS88_2235 and ECS88_2234 and ECS88_2605 and ECS88_2606

121. D-galacturonate transport via proton symport, reversible (periplasm) (GALURt2rpp)
   H+ [periplasm] + D-Galacturonate [periplasm] ⇌ D-Galacturonate [cytosol] + H+ [cytosol]
   Genes: ECS88_3489

122. D-galactose transport via ABC system (periplasm) (GALabcpp), EC 3.6.3.17
   H2O [cytosol] + ATP [cytosol] + D-Galactose [periplasm] → ADP [cytosol] + H+ [cytosol] + Phosphate [cytosol] + D-Galactose [cytosol]
   Genes: (ECS88_2295 and ECS88_2296 and ECS88_2294) or (ECS88_4821 and ECS88_4818 and ECS88_4819 and ECS88_4820)

123. D-galactose transport in via proton symport (periplasm) (GALt2pp)
   H+ [periplasm] + D-Galactose [periplasm] → H+ [cytosol] + D-Galactose [cytosol]
   Genes: ECS88_3225

124. D-Glucosamine 6-phosphate transport via phosphate antiport (periplasm) (GAM6Pt6_2pp)
   2 Phosphate [cytosol] + D-Glucosamine 6-phosphate [periplasm] → 2 Phosphate [periplasm] + D-Glucosamine 6-phosphate [cytosol]
   Genes: ECS88_4091

125. D-glucosamine transport via PEP:Pyr PTS (periplasm) (GAMptspp)
   D-Glucosamine [periplasm] + Phosphoenolpyruvate [cytosol] → D-Glucosamine 6-phosphate [cytosol] + Pyruvate [cytosol]
   Genes: ECS88_1869 and ECS88_1870 and ECS88_1871 and ECS88_2605 and ECS88_2606

126. D-gluconate transport via proton symport, reversible (periplasm) (GLCNt2rpp)
   D-Gluconate [periplasm] + H+ [periplasm] ⇌ D-Gluconate [cytosol] + H+ [cytosol]
   Genes: ECS88_4939 or ECS88_3833 or ECS88_3804

127. D-glucarate transport via proton symport, reversible (periplasm) (GLCRt2rpp)
   D-Glucarate [periplasm] + H+ [periplasm] ⇌ H+ [cytosol] + D-Glucarate [cytosol]
   Genes: ECS88_3515 or ECS88_3057

128. D-glucuronate transport via proton symport, reversible (periplasm) (GLCURt2rpp)
   D-Glucuronate [periplasm] + H+ [periplasm] ⇌ H+ [cytosol] + D-Glucuronate [cytosol]
   Genes: ECS88_4359 or ECS88_3489

129. D-glucose transport via ABC system (periplasm) (GLCabcpp), EC 3.6.3.17
   H2O [cytosol] + D-Glucose [periplasm] + ATP [cytosol] → H+ [cytosol] + ADP [cytosol] + Phosphate [cytosol] + D-Glucose [cytosol]
   Genes: ECS88_2295 and ECS88_2296 and ECS88_2294

130. D-glucose transport via PEP:Pyr PTS (periplasm) (GLCptspp)
   Phosphoenolpyruvate [cytosol] + D-Glucose [periplasm] → Pyruvate [cytosol] + D-Glucose 6-phosphate [cytosol]
   Genes: (ECS88_2607 and ECS88_1668 and ECS88_2605 and ECS88_2606) or (ECS88_2607 and ECS88_1115 and ECS88_2605 and ECS88_2606) or (ECS88_1869 and ECS88_1870 and ECS88_1871 and ECS88_2605 and ECS88_2606)

131. D-glucose transport in via proton symport (periplasm) (GLCt2pp)
   H+ [periplasm] + D-Glucose [periplasm] → H+ [cytosol] + D-Glucose [cytosol]
   Genes: ECS88_3225

132. L-glutamine transport via ABC system (periplasm) (GLNabcpp), EC 3.6.3.21
   H2O [cytosol] + ATP [cytosol] + L-Glutamine [periplasm] → ADP [cytosol] + H+ [cytosol] + L-Glutamine [cytosol] + Phosphate [cytosol]
   Genes: ECS88_0829 and ECS88_0828 and ECS88_0827

133. L-glutamate transport via ABC system (periplasm) (GLUabcpp), EC 3.6.3.21
   H2O [cytosol] + ATP [cytosol] + L-Glutamate [periplasm] → ADP [cytosol] + H+ [cytosol] + Phosphate [cytosol] + L-Glutamate [cytosol]
   Genes: ECS88_0690 and ECS88_0689 and ECS88_0688 and ECS88_0687

134. 4-aminobutyrate/glutamate antiport (periplasm) (GLUABUTt7pp)
   4-Aminobutanoate [cytosol] + L-Glutamate [periplasm] ⇌ L-Glutamate [cytosol] + 4-Aminobutanoate [periplasm]
   Genes: ECS88_1580

135. 4-aminobutyrate transport in via proton symport (periplasm) (ABUTt2pp)
   H+ [periplasm] + 4-Aminobutanoate [periplasm] → H+ [cytosol] + 4-Aminobutanoate [cytosol]
   Genes: ECS88_2927

136. L-glutamate transport via proton symport, reversible (periplasm) (GLUt2rpp)
   L-Glutamate [periplasm] + H+ [periplasm] ⇌ H+ [cytosol] + L-Glutamate [cytosol]
   Genes: ECS88_4570

137. Na+/glutamate symport (periplasm) (GLUt4pp)
   Sodium [periplasm] + L-Glutamate [periplasm] → L-Glutamate [cytosol] + Sodium [cytosol]
   Genes: ECS88_4068

138. Glyceraldehyde facilitated diffusion (periplasm) (GLYALDtpp)
   D-Glyceraldehyde [periplasm] ⇌ D-Glyceraldehyde [cytosol]
   Genes: ECS88_4377

139. Glycine betaine transport via ABC system (periplasm) (GLYBabcpp)
   ATP [cytosol] + Glycine betaine [periplasm] + H2O [cytosol] → H+ [cytosol] + ADP [cytosol] + Glycine betaine [cytosol] + Phosphate [cytosol]
   Genes: ECS88_2272 and ECS88_2273 and ECS88_2274 and ECS88_2275

140. Glycine betaine transport via proton symport (periplasm) (GLYBt2pp)
   H+ [periplasm] + Glycine betaine [periplasm] → H+ [cytosol] + Glycine betaine [cytosol]
   Genes: ECS88_4612

141. Sn-Glycerol 2-phosphate transport via ABC system (periplasm) (GLYC2Pabcpp)
   H2O [cytosol] + ATP [cytosol] + Glycerol 2-phosphate [periplasm] → ADP [cytosol] + H+ [cytosol] + Phosphate [cytosol] + Glycerol 2-phosphate [cytosol]
   Genes: ECS88_3849 and ECS88_3850 and ECS88_3847 and ECS88_3848

142. Sn-Glycerol 3-phosphate transport via ABC system (periplasm) (GLYC3Pabcpp), EC 3.6.3.20
   H2O [cytosol] + Glycerol 3-phosphate [periplasm] + ATP [cytosol] → H+ [cytosol] + ADP [cytosol] + Glycerol 3-phosphate [cytosol] + Phosphate [cytosol]
   Genes: ECS88_3849 and ECS88_3850 and ECS88_3847 and ECS88_3848

143. Glycerol-3-phosphate : phosphate antiporter (periplasm) (GLYC3Pt6pp)
   Phosphate [cytosol] + Glycerol 3-phosphate [periplasm] → Phosphate [periplasm] + Glycerol 3-phosphate [cytosol]
   Genes: ECS88_2387

144. D-glycerate transport via proton symport, reversible (periplasm) (GLYCAt2rpp)
   H+ [periplasm] + (R)-Glycerate [periplasm] ⇌ H+ [cytosol] + (R)-Glycerate [cytosol]
   Genes: ECS88_3057 or ECS88_3515

145. Glycolate transport via proton symport, reversible (periplasm) (GLYCLTt2rpp)
   H+ [periplasm] + Glycolate [periplasm] ⇌ H+ [cytosol] + Glycolate [cytosol]
   Genes: ECS88_3349

146. Glycolate transport via sodium symport (periplasm) (GLYCLTt4pp)
   Glycolate [periplasm] + Sodium [periplasm] → Glycolate [cytosol] + Sodium [cytosol]
   Genes: ECS88_4560

147. Glycerol transport via channel (periplasm) (GLYCtpp)
   Glycerol [cytosol] ⇌ Glycerol [periplasm]
   Genes: ECS88_4377 (can also be spontaneous)

148. Glycine transport in via proton symport (periplasm) (GLYt2pp)
   H+ [periplasm] + Glycine [periplasm] → H+ [cytosol] + Glycine [cytosol]
   Genes: ECS88_4802

149. GLYt2rpp
   H+ [periplasm] + Glycine [periplasm] ⇌ H+ [cytosol] + Glycine [cytosol]

150. Glycine transport in via sodium symport (periplasm) (GLYt4pp)
   Glycine [periplasm] + Sodium [periplasm] → Sodium [cytosol] + Glycine [cytosol]
   Genes: ECS88_0007

151. Guanosine transport in via proton symport (periplasm) (GSNt2pp)
   Guanosine [periplasm] + H+ [periplasm] → Guanosine [cytosol] + H+ [cytosol]
   Genes: ECS88_3247

152. Guanine transport in via proton symport (periplasm) (GUAt2pp)
   Guanine [periplasm] + H+ [periplasm] → Guanine [cytosol] + H+ [cytosol]
   Genes: ECS88_4070

153. Guanine transport via diffusion (periplasm) (GUAtpp)
   Guanine [periplasm] ⇌ Guanine [cytosol]

154. H2O transport via diffusion (periplasm) (H2Otpp)
   H2O [periplasm] ⇌ H2O [cytosol]
   Genes: ECS88_0897 (can also be spontaneous)

155. H2s transport (periplasm) (H2St1pp)
   Hydrogen sulfide [cytosol] → Hydrogen sulfide [periplasm]
   Genes: none (spontaneous)

156. Hydrogen transport diffusion (periplasm) (H2tpp)
   H2 [periplasm] ⇌ H2 [cytosol]
   Genes: none (spontaneous)

157. Hexanoate transport via proton symport, reversible (periplasm) (HEXt2rpp)
   H+ [periplasm] + Hexanoate (n-C6:0) [periplasm] ⇌ H+ [cytosol] + Hexanoate (n-C6:0) [cytosol]
   Genes: ECS88_2372

158. L-histidine transport via ABC system (periplasm) (HISabcpp), EC 3.6.3.21
   H2O [cytosol] + ATP [cytosol] + L-Histidine [periplasm] → ADP [cytosol] + H+ [cytosol] + Phosphate [cytosol] + L-Histidine [cytosol]
   Genes: ECS88_2456 and ECS88_2454 and ECS88_2453 and ECS88_2455

159. L-histidine reversible transport via proton symport (periplasm) (HISt2rpp)
   L-Histidine [periplasm] + H+ [periplasm] ⇌ H+ [cytosol] + L-Histidine [cytosol]
   Genes: ECS88_0114

160. L-homoserineserine efflux via proton symport (HOMt2pp)
   H+ [periplasm] + L-Homoserine [cytosol] → H+ [cytosol] + L-Homoserine [periplasm]
   Genes: ECS88_0831 or ECS88_4252

161. Hypoxanthine transport (periplasm) (HYXNtpp)
   Hypoxanthine [periplasm] ⇌ Hypoxanthine [cytosol]

162. L-isoleucine transport via ABC system (periplasm) (ILEabcpp)
   H2O [cytosol] + ATP [cytosol] + L-Isoleucine [periplasm] → L-Isoleucine [cytosol] + ADP [cytosol] + H+ [cytosol] + Phosphate [cytosol]
   Genes: ECS88_3851 and ECS88_3852 and ECS88_3854 and ECS88_3857 and ECS88_3853

163. L-isoleucine reversible transport via proton symport (periplasm) (ILEt2rpp)
   L-Isoleucine [periplasm] + H+ [periplasm] ⇌ H+ [cytosol] + L-Isoleucine [cytosol]
   Genes: ECS88_0396

164. Indole transport via proton symport, reversible (periplasm) (INDOLEt2rpp)
   Indole [periplasm] + H+ [periplasm] ⇌ H+ [cytosol] + Indole [cytosol]
   Genes: ECS88_3545

165. Inosine transport in via proton symport (periplasm) (INSt2pp)
   Inosine [periplasm] + H+ [periplasm] → H+ [cytosol] + Inosine [cytosol]
   Genes: ECS88_3247

166. INSt2rpp
   H+ [periplasm] + Inosine [periplasm] ⇌ H+ [cytosol] + Inosine [cytosol]
   Genes: ECS88_2595

167. Isethionate transport via ABC system (periplasm) (ISETACabcpp)
   H2O [cytosol] + ATP [cytosol] + Isethionic acid [periplasm] → ADP [cytosol] + H+ [cytosol] + Isethionic acid [cytosol] + Phosphate [cytosol]
   Genes: (ECS88_0362 and ECS88_0363 and ECS88_0364) or (ECS88_0964 and ECS88_0961 and ECS88_0962)